DNA replication - Salmonella enterica subsp. enterica serovar Enteritidis EC20090135
KEGG pathway sena03030
Organism: Salmonella enterica subsp. enterica serovar Enteritidis EC20090135 (Prokaryotes > Bacteria > Enterobacteria > Salmonella)
The steps and any description are KEGG's general ones. This genome's genes are matched to them by orthology.
Class: Genetic Information Processing > Replication and repair

Genes:
* AU38_05835: DNA polymerase III subunit theta [K02345; EC 2.7.7.7]
* AU38_01345: DNA polymerase III subunit epsilon [K02342; EC 2.7.7.7]
* dnaE (AU38_01180): DNA polymerase III subunit alpha [K02337; EC 2.7.7.7]
* AU38_02370: DNA polymerase III subunit gamma/tau [K02343; EC 2.7.7.7]
* AU38_09565: DNA polymerase III subunit delta' [K02341; EC 2.7.7.7]
* holA (AU38_03150): DNA polymerase III subunit delta [K02340; EC 2.7.7.7]
* AU38_22290: DNA polymerase III subunit psi [K02344; EC 2.7.7.7]
* AU38_21815: DNA polymerase III subunit chi [K02339; EC 2.7.7.7]
* AU38_18660: DNA polymerase III subunit beta [K02338; EC 2.7.7.7]
* AU38_20760: replicative DNA helicase [K02314; EC 5.6.2.3]
* dnaG (AU38_15535): DNA primase [K02316; EC 2.7.7.101]
* AU38_20805: single-stranded DNA-binding protein [K03111]
* AU38_01340: ribonuclease H [K03469; EC 3.1.26.4]
* rnhB (AU38_01175): ribonuclease HII [K03470; EC 3.1.26.4]
* AU38_19585: DNA polymerase I [K02335; EC 2.7.7.7]
* ligA (AU38_12215): DNA ligase (NAD(+)) LigA [K01972; EC 6.5.1.2]
* ligB (AU38_18185): aromatic ring-opening dioxygenase LigB [K01972; EC 6.5.1.2]
